CG (cumbof/muODE): formaldehyde assimilation II (assimilatory RuMP Cycle)
Organism: an organism or community that the file does not name
33 reactions and 8 genes.

1. D-Fructose 1-phosphate D-glyceraldehyde-3-phosphate-lyase (rxn01870_c0), EC 4.1.2.13
   D-fructose-1-phosphate ⇌ Glycerone-phosphate + D-Glyceraldehyde  (cytosol)
   Genes: CP102272_1_579 or CP102272_1_916

2. D-fructose-1,6-bisphosphate D-glyceraldehyde-3-phosphate-lyase (glycerone-phosphate-forming) (rxn00786_c0), EC 4.1.2.13
   D-fructose-1,6-bisphosphate ⇌ Glycerone-phosphate + Glyceraldehyde3-phosphate  (cytosol)
   Genes: CP102272_1_579 or CP102272_1_916

3. Sedoheptulose 1,7-bisphosphate D-glyceraldehyde-3-phosphate-lyase (rxn01334_c0), EC 4.1.2.13
   Sedoheptulose 1,7-bisphosphate ⇌ Glycerone-phosphate + D-Erythrose4-phosphate  (cytosol)
   Genes: CP102272_1_579 or CP102272_1_916

4. beta-D-fructose-1,6-bisphosphate D-glyceraldehyde-3-phosphate-lyase (glycerone-phosphate-forming) (rxn15116_c0), EC 4.1.2.13
   1,6-di-O-phosphonato-beta-D-fructofuranose ⇌ Glycerone-phosphate + Glyceraldehyde3-phosphate  (cytosol)
   Genes: CP102272_1_579 or CP102272_1_916

5. D-Fructose 6-phosphate:D-glyceraldehyde-3-phosphate glycolaldehyde transferase (rxn00785_c0), EC 2.2.1.1
   D-fructose-6-phosphate + Glyceraldehyde3-phosphate ⇌ D-Xylulose5-phosphate + D-Erythrose4-phosphate  (cytosol)
   Genes: CP102272_1_151

6. D-Ribulose-5-phosphate 3-epimerase (rxn01116_c0), EC 5.1.3.1
   D-Ribulose5-phosphate ⇌ D-Xylulose5-phosphate  (cytosol)
   Genes: CP102272_1_3253

7. Sedoheptulose-7-phosphate:D-glyceraldehyde-3-phosphate glycolaldehyde transferase (rxn01200_c0), EC 2.2.1.1
   Glyceraldehyde3-phosphate + Sedoheptulose7-phosphate ⇌ ribose-5-phosphate + D-Xylulose5-phosphate  (cytosol)
   Genes: CP102272_1_151

8. D-ribose-5-phosphate aldose-ketose-isomerase (rxn00777_c0), EC 5.3.1.6
   ribose-5-phosphate ⇌ D-Ribulose5-phosphate  (cytosol)

9. D-ribose-5-phosphate aldose-ketose-isomerase (rxn15114_c0), EC 5.3.1.6
   alpha-D-Ribose 5-phosphate ⇌ D-Ribulose5-phosphate  (cytosol)

10. sedoheptulose-7-phosphate:D-glyceraldehyde-3-phosphate glycolaldehydetransferase (rxn04443_c0), EC 2.2.1.1
   ribose-5-phosphate + Aminofructose 6-phosphate ⇌ Sedoheptulose7-phosphate + Iminoerythrose 4-phosphate  (cytosol)
   Genes: CP102272_1_151

11. sedoheptulose-7-phosphate:D-glyceraldehyde-3-phosphate glyceronetransferase (rxn01333_c0), EC 2.2.1.2
   Glyceraldehyde3-phosphate + Sedoheptulose7-phosphate ⇌ D-fructose-6-phosphate + D-Erythrose4-phosphate  (cytosol)
   Genes: CP102272_1_152 or CP102272_1_5229

12. ATP:D-fructose-6-phosphate 1-phosphotransferase (rxn00545_c0), EC 2.7.1.11
   ATP + D-fructose-6-phosphate → H+ + ADP + D-fructose-1,6-bisphosphate  (cytosol)
   Genes: CP102272_1_2376 or CP102272_1_5333

13. CTP:D-fructose-6-phosphate 1-phosphotransferase (rxn00554_c0), EC 2.7.1.11
   CTP + D-fructose-6-phosphate → H+ + CDP + D-fructose-1,6-bisphosphate  (cytosol)
   Genes: CP102272_1_2376 or CP102272_1_5333

14. UTP:D-fructose-6-phosphate 1-phosphotransferase (rxn00556_c0), EC 2.7.1.11
   UTP + D-fructose-6-phosphate → H+ + UDP + D-fructose-1,6-bisphosphate  (cytosol)
   Genes: CP102272_1_2376 or CP102272_1_5333

15. ITP:D-fructose-6-phosphate 1-phosphotransferase (rxn00557_c0), EC 2.7.1.11
   ITP + D-fructose-6-phosphate → H+ + IDP + D-fructose-1,6-bisphosphate  (cytosol)
   Genes: CP102272_1_2376 or CP102272_1_5333

16. beta-D-Fructose 6-phosphate:D-glyceraldehyde-3-phosphate glycolaldehyde transferase (rxn15271_c0), EC 2.2.1.1
   Glyceraldehyde3-phosphate + 6-O-phosphonato-beta-D-fructofuranose ⇌ D-Xylulose5-phosphate + D-Erythrose4-phosphate  (cytosol)
   Genes: CP102272_1_151

17. D-xylulose-5-phosphate:thiamin diphosphate glycolaldehydetransferase (rxn04676_c0), EC 2.2.1.1
   TPP + D-Xylulose5-phosphate ⇌ Glyceraldehyde3-phosphate + 2-(1,2-Dihydroxyethyl)-TPP  (cytosol)
   Genes: CP102272_1_151

18. Sedoheptulose-7-phosphate:D-glyceraldehyde-3-phosphate glycolaldehyde transferase (rxn15228_c0), EC 2.2.1.1
   Glyceraldehyde3-phosphate + Sedoheptulose7-phosphate ⇌ D-Xylulose5-phosphate + alpha-D-Ribose 5-phosphate  (cytosol)
   Genes: CP102272_1_151

19. sedoheptulose-7-phosphate:D-glyceraldehyde-3-phosphate glycolaldehydetransferase (rxn15630_c0), EC 2.2.1.1
   Aminofructose 6-phosphate + alpha-D-Ribose 5-phosphate ⇌ Sedoheptulose7-phosphate + Iminoerythrose 4-phosphate  (cytosol)
   Genes: CP102272_1_151

20. ATP:Sedoheptulose 7-phosphate 1-phosphotransferase (rxn01343_c0), EC 2.7.1.11
   ATP + Sedoheptulose7-phosphate → H+ + ADP + Sedoheptulose 1,7-bisphosphate  (cytosol)
   Genes: CP102272_1_2376 or CP102272_1_5333

21. CTP:Sedoheptulose 7-phosphate 1-phosphotransferase (rxn01346_c0), EC 2.7.1.11
   CTP + Sedoheptulose7-phosphate → H+ + CDP + Sedoheptulose 1,7-bisphosphate  (cytosol)
   Genes: CP102272_1_2376 or CP102272_1_5333

22. UTP:Sedoheptulose 7-phosphate 1-phosphotransferase (rxn01347_c0), EC 2.7.1.11
   UTP + Sedoheptulose7-phosphate → H+ + UDP + Sedoheptulose 1,7-bisphosphate  (cytosol)
   Genes: CP102272_1_2376 or CP102272_1_5333

23. ITP:Sedoheptulose 7-phosphate 1-phosphotransferase (rxn01348_c0), EC 2.7.1.11
   ITP + Sedoheptulose7-phosphate → H+ + IDP + Sedoheptulose 1,7-bisphosphate  (cytosol)
   Genes: CP102272_1_2376 or CP102272_1_5333

24. D-Sedoheptulose-7-phosphate:thiamin diphosphate glycolaldehydetransferase (rxn04678_c0), EC 2.2.1.1
   TPP + Sedoheptulose7-phosphate ⇌ ribose-5-phosphate + 2-(1,2-Dihydroxyethyl)-TPP  (cytosol)
   Genes: CP102272_1_151

25. D-Sedoheptulose-7-phosphate:thiamin diphosphate glycolaldehydetransferase (rxn15640_c0), EC 2.2.1.1
   TPP + Sedoheptulose7-phosphate ⇌ 2-(1,2-Dihydroxyethyl)-TPP + alpha-D-Ribose 5-phosphate  (cytosol)
   Genes: CP102272_1_151

26. ATP:D-tagatose-6-phosphate 1-phosphotransferase (rxn02314_c0), EC 2.7.1.11
   ATP + D-Tagatose 6-phosphate → H+ + ADP + D-Tagatose 1,6-biphosphate  (cytosol)
   Genes: CP102272_1_2376 or CP102272_1_5333

27. CTP:D-Tagatose 6-phosphate 1-phosphotransferase (rxn02315_c0), EC 2.7.1.11
   CTP + D-Tagatose 6-phosphate → H+ + CDP + D-Tagatose 1,6-biphosphate  (cytosol)
   Genes: CP102272_1_2376 or CP102272_1_5333

28. UTP:D-Tagatose 6-phosphate 1-phosphotransferase (rxn02316_c0), EC 2.7.1.11
   UTP + D-Tagatose 6-phosphate → H+ + UDP + D-Tagatose 1,6-biphosphate  (cytosol)
   Genes: CP102272_1_2376 or CP102272_1_5333

29. ITP:D-Tagatose 6-phosphate 1-phosphotransferase (rxn02317_c0), EC 2.7.1.11
   ITP + D-Tagatose 6-phosphate → H+ + IDP + D-Tagatose 1,6-biphosphate  (cytosol)
   Genes: CP102272_1_2376 or CP102272_1_5333

30. CTP:D-fructose-6-phosphate 1-phosphotransferase (rxn15063_c0), EC 2.7.1.11
   CTP + 6-O-phosphonato-beta-D-fructofuranose → H+ + CDP + 1,6-di-O-phosphonato-beta-D-fructofuranose  (cytosol)
   Genes: CP102272_1_2376 or CP102272_1_5333

31. UTP:D-fructose-6-phosphate 1-phosphotransferase (rxn15065_c0), EC 2.7.1.11
   UTP + 6-O-phosphonato-beta-D-fructofuranose → H+ + UDP + 1,6-di-O-phosphonato-beta-D-fructofuranose  (cytosol)
   Genes: CP102272_1_2376 or CP102272_1_5333

32. ITP:D-fructose-6-phosphate 1-phosphotransferase (rxn15066_c0), EC 2.7.1.11
   ITP + 6-O-phosphonato-beta-D-fructofuranose → H+ + IDP + 1,6-di-O-phosphonato-beta-D-fructofuranose  (cytosol)
   Genes: CP102272_1_2376 or CP102272_1_5333

33. ATP:D-fructose-6-phosphate 1-phosphotransferase (rxn15493_c0), EC 2.7.1.11
   ATP + 6-O-phosphonato-beta-D-fructofuranose → H+ + ADP + 1,6-di-O-phosphonato-beta-D-fructofuranose  (cytosol)
   Genes: CP102272_1_2376 or CP102272_1_5333

Genes: CP102272_1_2376, CP102272_1_5333, CP102272_1_151, CP102272_1_579, CP102272_1_916, CP102272_1_3253, CP102272_1_152, CP102272_1_5229